MegaModel for ASV00002 from 166 GCFs (ModelSEED/ProjectNotebooks): Glycerophospholipid metabolism
Organism: an organism or community that the file does not name
107 reactions and 31 genes.
The model file names no subsystems; reactions are grouped by the subsystem or pathway that their identifiers have in BiGG, VMH, KEGG or MetaCyc, so a group may be only a fragment of its pathway.

1. 14-methyl-hexa-decanoyl-ACP[acyl-carrier-protein] transferase (AIHPDCOATA), EC 2.3.1.180
   14-methyl-hexa-decanoyl-ACP + CoA <-> acyl carrier protein + fa12coa,Anteiso-C17:0 CoA Anteisoheptadecanoyl-CoA  (cytosol)
   Genes: EFSG_RS16495 or WP_002290841.1 or EFSG_RS17820

2. 2-methylbutanoyl-CoA[acyl-carrier-protein] transferase (2MBCOATA), EC 2.3.1.180
   2-methylbutanoyl-CoA(4-) + acyl carrier protein <-> 2-methylbutanoyl-ACP,2-methylbutyryl-ACP + CoA  (cytosol)
   Genes: EFSG_RS17820 or EFSG_RS16495 or WP_002290841.1

3. 12-methyl-tetra-decanoyl-ACP[acyl-carrier-protein] transferase (AIPDCOATA), EC 2.3.1.180
   12-methyl-tetra-decanoyl-ACP + CoA <-> acyl carrier protein + fa4coa,Anteiso-C15:0 CoA Anteisopentadecanoyl-CoA  (cytosol)
   Genes: WP_002290841.1 or EFSG_RS16495 or EFSG_RS17820

4. 2-methylpropionyl-CoA[acyl-carrier-protein] transferase (IBCOATA), EC 2.3.1.180
   isobutyryl-CoA(4-) + acyl carrier protein <-> 2-methylpropionyl-ACP,isobutyryl-ACP + CoA  (cytosol)
   Genes: EFSG_RS16495 or WP_002290841.1 or EFSG_RS17820

5. 14-methyl-pentadecanoyl-ACP[acyl-carrier-protein] transferase (IHDCOATA), EC 2.3.1.180
   14-methyl-pentadecanoyl-ACP + CoA <-> acyl carrier protein + fa6coa,Iso-C16:0 CoA Isohexadecanoyl-CoA  (cytosol)
   Genes: WP_002290841.1 or EFSG_RS16495 or EFSG_RS17820

6. 15-methyl-hexa-decanoyl-ACP[acyl-carrier-protein] transferase (IHPDCOATA), EC 2.3.1.180
   15-methyl-hexa-decanoyl-ACP + CoA <-> acyl carrier protein + fa11coa, Iso-C17:0 CoA Isoheptadecanoyl-CoA  (cytosol)
   Genes: EFSG_RS16495 or WP_002290841.1 or EFSG_RS17820

7. 13-methyl-tetra-decanoyl-ACP[acyl-carrier-protein] transferase (IPDCOATA), EC 2.3.1.180
   13-methyl-tetra-decanoyl-ACP + CoA <-> acyl carrier protein + fa3coa,Iso-C15:0 CoA Isopentadecanoyl-CoA  (cytosol)
   Genes: WP_002290841.1 or EFSG_RS16495 or EFSG_RS17820

8. 12-methyl-tridecanoyl-ACP[acyl-carrier-protein] transferase (ITDCOATA), EC 2.3.1.180
   12-methyl-tridecanoyl-ACP + CoA <-> acyl carrier protein + fa1coa,Iso-C14:0 CoA Isotetradecanoyl-CoA  (cytosol)
   Genes: EFSG_RS17820 or EFSG_RS16495 or WP_002290841.1

9. 3-methylbutanoyl-CoA[acyl-carrier-protein] transferase (IVCOATA), EC 2.3.1.180
   Isovaleryl-CoA + acyl carrier protein <-> 3-methylbutanoyl-ACP,isovaleryl-ACP + CoA  (cytosol)
   Genes: EFSG_RS17820 or EFSG_RS16495 or WP_002290841.1

10. hexadecanoyl-ACP[acyl-carrier-protein] transferase (PMTCOATA), EC 2.3.1.180
   CoA + Palmitoyl-ACP (n-C16:0ACP) <-> acyl carrier protein + Palmitoyl-CoA (n-C16:0CoA)  (cytosol)
   Genes: EFSG_RS17820 or EFSG_RS16495 or WP_002290841.1

11. stearyl-ACP[acyl-carrier-protein] transferase (STCOATA), EC 2.3.1.180
   CoA + Octadecanoyl-ACP (n-C18:0ACP) <-> acyl carrier protein + Stearoyl-CoA (n-C18:0CoA)  (cytosol)
   Genes: EFSG_RS17820 or EFSG_RS16495 or WP_002290841.1

12. tetradecanoyl-ACP[acyl-carrier-protein] transferase (TDCOATA), EC 2.3.1.180
   CoA + Myristoyl-ACP (n-C14:0ACP) <-> acyl carrier protein + Tetradecanoyl-CoA (n-C14:0CoA)  (cytosol)
   Genes: EFSG_RS16495 or WP_002290841.1 or EFSG_RS17820

13. myristoyl-1-acylglycerol-3-phosphate O-acyltransferase (ACOAAGPAT140), EC 2.3.1.51
   1-tetradecanoyl-sn-glycerol 3-phosphate + Tetradecanoyl-CoA (n-C14:0CoA) -> 1,2-ditetradecanoyl-sn-glycerol 3-phosphate + CoA  (cytosol)
   Genes: WP_002309961.1 or EFSG_RS14345

14. CDP-diacylglycerol synthetase (n-C14:0) (DASYN140), EC 2.7.7.41
   CTP + H+ + 1,2-ditetradecanoyl-sn-glycerol 3-phosphate -> CDP-1,2-ditetradecanoylglycerol + Diphosphate  (cytosol)
   Genes: WP_002308898.1 or EFSG_RS09065

15. Phosphatidylglycerol synthase (n-C14:0) (PGSA140), EC 2.7.8.5
   CDP-1,2-ditetradecanoylglycerol + Glycerol 3-phosphate -> Phosphatidylglycerophosphate (ditetradecanoyl, n-C14:0) + CMP + H+  (cytosol)
   Genes: EFSG_RS16925 or EFSG_RS17975 or WP_002310442.1

16. stearoyl-1-acylglycerol-3-phosphate O-acyltransferase (ACOAAGPAT180), EC 2.3.1.51
   1-octadecanoyl-sn-glycerol 3-phosphate + Stearoyl-CoA (n-C18:0CoA) -> 1,2-dioctadecanoyl-sn-glycerol 3-phosphate + CoA  (cytosol)
   Genes: WP_002309961.1 or EFSG_RS14345

17. CDP-diacylglycerol synthetase (n-C18:0) (DASYN180), EC 2.7.7.41
   CTP + H+ + 1,2-dioctadecanoyl-sn-glycerol 3-phosphate -> CDP-1,2-dioctadecanoylglycerol + Diphosphate  (cytosol)
   Genes: WP_002308898.1 or EFSG_RS09065

18. Phosphatidylglycerol synthase (n-C18:0) (PGSA180), EC 2.7.8.5
   CDP-1,2-dioctadecanoylglycerol + Glycerol 3-phosphate -> CMP + H+ + Phosphatidylglycerophosphate (dioctadecanoyl, n-C18:0)  (cytosol)
   Genes: EFSG_RS17975 or WP_002310442.1 or EFSG_RS16925

19. phosphatidylglycerol phosphate phosphatase (n-C18:0) (PGPP180), EC 3.1.3.27
   Phosphatidylglycerophosphate (dioctadecanoyl, n-C18:0) + H2O -> Phosphatidylglycerol (dioctadecanoyl, n-C18:0) + phosphate  (cytosol)
   Genes: WP_002290997.1

20. stearoyl-cardiolipin synthase (CLPNS180), EC 2.7.8.-
   2 Phosphatidylglycerol (dioctadecanoyl, n-C18:0) <-> cardiolipin (tetraoctadecanoyl, n-C18:0) + Glycerol  (cytosol)
   Genes: EFSG_RS07785 or EFSG_RS12300

21. myristoyl-cardiolipin synthase (CLPNS140), EC 2.7.8.-
   2 Phosphatidylglycerol (ditetradecanoyl, n-C14:0) <-> cardiolipin (tetratetradecanoyl, n-C14:0) + Glycerol  (cytosol)
   Genes: EFSG_RS07785 or EFSG_RS12300

22. palmitoyl-cardiolipin synthase (CLPNS160), EC 2.7.8.-
   2 Phosphatidylglycerol (dihexadecanoyl, n-C16:0) <-> cardiolipin (tetrahexadecanoyl, n-C16:0) + Glycerol  (cytosol)
   Genes: EFSG_RS12300 or EFSG_RS07785

23. anteisopentadecanoyl-cardiolipin synthase (CLPNSAI15), EC 2.7.8.-
   2 Phosphatidylglycerol (12-methyl-tetradecanoyl, anteiso-C15) <-> cardiolipin (12-methyl-tetradecanoyl, anteiso-C15) + Glycerol  (cytosol)
   Genes: EFSG_RS12300 or EFSG_RS07785

24. anteisoheptadecanoyl-cardiolipin synthase (CLPNSAI17), EC 2.7.8.-
   2 Phosphatidylglycerol (14-methyl-hexadecanoyl, anteiso-C17) <-> cardiolipin (14-methyl-hexadecanoyl, anteiso-C17) + Glycerol  (cytosol)
   Genes: EFSG_RS12300 or EFSG_RS07785

25. isotetradecanoyl-cardiolipin synthase (CLPNSI14), EC 2.7.8.-
   2 Phosphatidylglycerol (12-methyltridecanoyl, iso-C14) <-> cardiolipin (12-methyl-tridecanoyl, iso-C14) + Glycerol  (cytosol)
   Genes: EFSG_RS12300 or EFSG_RS07785

26. isopentadecanoyl-cardiolipin synthase (CLPNSI15), EC 2.7.8.-
   2 Phosphatidylglycerol (13-methyltetradecanoyl, iso-C15) <-> cardiolipin (13-methyl-tetradecanoyl, iso-C15) + Glycerol  (cytosol)
   Genes: EFSG_RS12300 or EFSG_RS07785

27. isohexadecanoyl-cardiolipin synthase (CLPNSI16), EC 2.7.8.-
   2 Phosphatidylglycerol (14-methylpentadecanoyl, iso-C16) <-> cardiolipin (14-methyl-pentadecanoyl, iso-C16) + Glycerol  (cytosol)
   Genes: EFSG_RS07785 or EFSG_RS12300

28. isoheptadecanoyl-cardiolipin synthase (CLPNSI17), EC 2.7.8.-
   2 Phosphatidylglycerol (15-methyl-hexadecanoyl, iso-C17) <-> cardiolipin (15-methyl-hexadecanoyl, iso-C17) + Glycerol  (cytosol)
   Genes: EFSG_RS12300 or EFSG_RS07785

29. Phosphatidylserine syntase (n-C18:0) (PSSA180), EC 2.7.8.8
   CDP-1,2-dioctadecanoylglycerol + L-serine -> CMP + H+ + phosphatidylserine (dioctadecanoyl, n-C18:0)  (cytosol)

30. Phosphatidylserine decarboxylase (n-C18:0) (PSD180), EC 4.1.1.65
   phosphatidylserine (dioctadecanoyl, n-C18:0) + H+ -> phosphatidylethanolamine (dioctadecanoyl, n-C18:0) + CO2  (cytosol)

31. palmitoyl-1-acylglycerol-3-phosphate O-acyltransferase (ACOAAGPAT160), EC 2.3.1.51
   1-hexadecanoyl-sn-glycerol 3-phosphate + Palmitoyl-CoA (n-C16:0CoA) -> 1,2-dihexadecanoyl-sn-glycerol 3-phosphate + CoA  (cytosol)
   Genes: EFSG_RS14345 or WP_002309961.1

32. CDP-diacylglycerol synthetase (n-C16:0) (DASYN160), EC 2.7.7.41
   CTP + H+ + 1,2-dihexadecanoyl-sn-glycerol 3-phosphate -> CDP-1,2-dihexadecanoylglycerol + Diphosphate  (cytosol)
   Genes: WP_002308898.1 or EFSG_RS09065

33. Phosphatidylglycerol synthase (n-C16:0) (PGSA160), EC 2.7.8.5
   CDP-1,2-dihexadecanoylglycerol + Glycerol 3-phosphate -> Phosphatidylglycerophosphate (dihexadecanoyl, n-C16:0) + CMP + H+  (cytosol)
   Genes: EFSG_RS16925 or EFSG_RS17975 or WP_002310442.1

34. isotetradecanoyl-1-acylglycerol-3-phosphate O-acyltransferase (ACOAAGPATI14), EC 2.3.1.51
   1-isotetradecanoyl-sn-glycerol 3-phosphate (12-methyl-tridecanoyl, iso-C14) + fa1coa,Iso-C14:0 CoA Isotetradecanoyl-CoA -> 1,2-diisotetradecanoyl-sn-glycerol 3-phosphate (12-methyl-tridecanoyl, iso-C14) + CoA + H+  (cytosol)
   Genes: WP_002309961.1 or EFSG_RS14345

35. isotetradecanoyl-phosphatidate cytidylyltransferase (DASYNI14), EC 2.7.7.41
   CTP + H+ + 1,2-diisotetradecanoyl-sn-glycerol 3-phosphate (12-methyl-tridecanoyl, iso-C14) -> CDP-1,2-diisotetradecanoylglycerol (12-methyl-tridecanoyl, iso-C14) + Diphosphate  (cytosol)
   Genes: EFSG_RS09065 or WP_002308898.1

36. isotetradecanoyl-CDPdiacylglycerolsn-glycerol-3-phosphate 3-phosphatidyltransferase (PGSAI14), EC 2.7.8.5
   CDP-1,2-diisotetradecanoylglycerol (12-methyl-tridecanoyl, iso-C14) + Glycerol 3-phosphate -> Phosphatidylglycerophosphate (12-methyltridecanoyl, iso-C14) + CMP + H+  (cytosol)
   Genes: EFSG_RS17975 or WP_002310442.1 or EFSG_RS16925

37. isotetradecanoyl-glycerol-3-phosphate O-acyltransferase (G3PATI14), EC 2.3.1.15
   Glycerol 3-phosphate + H+ + fa1coa,Iso-C14:0 CoA Isotetradecanoyl-CoA -> 1-isotetradecanoyl-sn-glycerol 3-phosphate (12-methyl-tridecanoyl, iso-C14) + CoA  (cytosol)
   Genes: WP_002309550.1 or (EFSG_RS13510 and EFSG_RS11950)

38. isopentadecanoyl-1-acylglycerol-3-phosphate O-acyltransferase (ACOAAGPATI15), EC 2.3.1.51
   1-isopentadecanoyl-sn-glycerol 3-phosphate (13-methyl-tetradecanoyl, iso-C15) + fa3coa,Iso-C15:0 CoA Isopentadecanoyl-CoA -> 1,2-diisopentadecanoyl-sn-glycerol 3-phosphate (13-methyl-tetradecanoyl, iso-C15) + CoA + H+  (cytosol)
   Genes: WP_002309961.1 or EFSG_RS14345

39. isopentadecanoyl-phosphatidate cytidylyltransferase (DASYNI15), EC 2.7.7.41
   CTP + H+ + 1,2-diisopentadecanoyl-sn-glycerol 3-phosphate (13-methyl-tetradecanoyl, iso-C15) -> CDP-1,2-diisopentadecanoylglycerol (13-methyl-tetradecanoyl, iso-C15) + Diphosphate  (cytosol)
   Genes: EFSG_RS09065 or WP_002308898.1

40. isopentadecanoyl-CDPdiacylglycerolsn-glycerol-3-phosphate 3-phosphatidyltransferase (PGSAI15), EC 2.7.8.5
   CDP-1,2-diisopentadecanoylglycerol (13-methyl-tetradecanoyl, iso-C15) + Glycerol 3-phosphate -> Phosphatidylglycerophosphate (13-methyltetradecanoyl, iso-C15) + CMP + H+  (cytosol)
   Genes: EFSG_RS16925 or EFSG_RS17975 or WP_002310442.1

41. isopentadecanoyl-glycerol-3-phosphate O-acyltransferase (G3PATI15), EC 2.3.1.15
   Glycerol 3-phosphate + H+ + fa3coa,Iso-C15:0 CoA Isopentadecanoyl-CoA -> 1-isopentadecanoyl-sn-glycerol 3-phosphate (13-methyl-tetradecanoyl, iso-C15) + CoA  (cytosol)
   Genes: WP_002309550.1 or (EFSG_RS11950 and EFSG_RS13510)

42. isoheptadecanoyl-1-acylglycerol-3-phosphate O-acyltransferase (ACOAAGPATI17), EC 2.3.1.51
   1-isoheptadecanoyl-sn-glycerol 3-phosphate (15-methyl-hexadecanoyl, iso-C17) + fa11coa, Iso-C17:0 CoA Isoheptadecanoyl-CoA -> 1,2-diisoheptadecanoyl-sn-glycerol 3-phosphate (15-methyl-hexadecanoyl, iso-C17) + CoA  (cytosol)
   Genes: WP_002309961.1 or EFSG_RS14345

43. isoheptadecanoyl-phosphatidate cytidylyltransferase (DASYNI17), EC 2.7.7.41
   CTP + H+ + 1,2-diisoheptadecanoyl-sn-glycerol 3-phosphate (15-methyl-hexadecanoyl, iso-C17) -> CDP-1,2-diisoheptadecanoylglycerol (15-methyl-hexadecanoyl, iso-C17) + Diphosphate  (cytosol)
   Genes: EFSG_RS09065 or WP_002308898.1

44. isoheptadecanoyl-CDPdiacylglycerolsn-glycerol-3-phosphate 3-phosphatidyltransferase (PGSAI17), EC 2.7.8.5
   CDP-1,2-diisoheptadecanoylglycerol (15-methyl-hexadecanoyl, iso-C17) + Glycerol 3-phosphate -> CMP + H+ + Phosphatidylglycerophosphate (15-methyl-hexadecanoyl, iso-C17)  (cytosol)
   Genes: EFSG_RS17975 or WP_002310442.1 or EFSG_RS16925

45. isoheptadecanoyl-Phosphatidylglycerophosphate phosphohydrolase (PGPPI17), EC 3.1.3.27
   Phosphatidylglycerophosphate (15-methyl-hexadecanoyl, iso-C17) + H2O -> Phosphatidylglycerol (15-methyl-hexadecanoyl, iso-C17) + phosphate  (cytosol)
   Genes: WP_002290997.1

46. isoheptadecanoyl-CDPdiacylglycerol-serine O-phosphatidyltransferase (PSSAI17), EC 2.7.8.8
   CDP-1,2-diisoheptadecanoylglycerol (15-methyl-hexadecanoyl, iso-C17) + L-serine -> CMP + H+ + Phosphatidylserine (15-methyl-hexadecanoyl, iso-C17)  (cytosol)

47. isoheptadecanoyl-phosphatidylserine decarboxylase (PSDI17), EC 4.1.1.65
   Phosphatidylserine (15-methyl-hexadecanoyl, iso-C17) + H+ -> Phosphatidylethanolamine (15-methyl-hexadecanoyl, iso-C17) + CO2  (cytosol)

48. isoheptadecanoyl-phosphatidic acid phosphatase (PAI17P), EC 3.1.3.4
   H2O + 1,2-diisoheptadecanoyl-sn-glycerol 3-phosphate (15-methyl-hexadecanoyl, iso-C17) -> 1,2-Diisoheptadecanoyl-sn-glycerol + phosphate  (cytosol)

49. isoheptadecanoyl-Diacylglycerol kinase (IHDGK), EC 2.7.1.107
   1,2-Diisoheptadecanoyl-sn-glycerol + ATP -> ADP + H+ + 1,2-diisoheptadecanoyl-sn-glycerol 3-phosphate (15-methyl-hexadecanoyl, iso-C17)  (cytosol)
   Genes: WP_002309991.1 or WP_025476875.1 or WP_002292050.1 or EFSG_RS08030 or WP_002291955.1

50. isoheptadecanoyl-glycerol-3-phosphate O-acyltransferase (G3PATI17), EC 2.3.1.15
   Glycerol 3-phosphate + fa11coa, Iso-C17:0 CoA Isoheptadecanoyl-CoA -> 1-isoheptadecanoyl-sn-glycerol 3-phosphate (15-methyl-hexadecanoyl, iso-C17) + CoA  (cytosol)
   Genes: WP_002309550.1 or (EFSG_RS11950 and EFSG_RS13510)

51. isohexadecanoyl-1-acylglycerol-3-phosphate O-acyltransferase (ACOAAGPATI16), EC 2.3.1.51
   1-isohexadecanoyl-sn-glycerol 3-phosphate (14-methyl-pentadecanoyl, iso-C16) + fa6coa,Iso-C16:0 CoA Isohexadecanoyl-CoA -> 1,2-diisohexadecanoyl-sn-glycerol 3-phosphate (14-methyl-pentadecanoyl, iso-C16) + CoA + H+  (cytosol)
   Genes: WP_002309961.1 or EFSG_RS14345

52. isohexadecanoyl-phosphatidate cytidylyltransferase (DASYNI16), EC 2.7.7.41
   CTP + H+ + 1,2-diisohexadecanoyl-sn-glycerol 3-phosphate (14-methyl-pentadecanoyl, iso-C16) -> CDP-1,2-diisohexadecanoylglycerol (14-methyl-pentadecanoyl, iso-C16) + Diphosphate  (cytosol)
   Genes: EFSG_RS09065 or WP_002308898.1

53. isohexadecanoyl-CDPdiacylglycerolsn-glycerol-3-phosphate 3-phosphatidyltransferase (PGSAI16), EC 2.7.8.5
   CDP-1,2-diisohexadecanoylglycerol (14-methyl-pentadecanoyl, iso-C16) + Glycerol 3-phosphate -> Phosphatidylglycerophosphate (14-methylpentadecanoyl, iso-C16) + CMP + H+  (cytosol)
   Genes: WP_002310442.1 or EFSG_RS17975 or EFSG_RS16925

54. isohexadecanoyl-glycerol-3-phosphate O-acyltransferase (G3PATI16), EC 2.3.1.15
   Glycerol 3-phosphate + H+ + fa6coa,Iso-C16:0 CoA Isohexadecanoyl-CoA -> 1-isohexadecanoyl-sn-glycerol 3-phosphate (14-methyl-pentadecanoyl, iso-C16) + CoA  (cytosol)
   Genes: WP_002309550.1 or (EFSG_RS11950 and EFSG_RS13510)

55. anteisopentadecanoyl-1-acylglycerol-3-phosphate O-acyltransferase (ACOAAGPATAI15), EC 2.3.1.51
   1-anteisopentadecanoyl-sn-glycerol 3-phosphate (12-methyl-tetradecanoyl, anteiso-C15) + fa4coa,Anteiso-C15:0 CoA Anteisopentadecanoyl-CoA -> 1,2-dianteisopentadecanoyl-sn-glycerol 3-phosphate (12-methyl-tetradecanoyl, anteiso-C15) + CoA + H+  (cytosol)
   Genes: EFSG_RS14345 or WP_002309961.1

56. anteisopentadecanoyl-phosphatidate cytidylyltransferase (DASYNAI15), EC 2.7.7.41
   CTP + H+ + 1,2-dianteisopentadecanoyl-sn-glycerol 3-phosphate (12-methyl-tetradecanoyl, anteiso-C15) -> CDP-1,2-dianteisopentadecanoylglycerol (12-methyl-tetradecanoyl, anteiso-C15) + Diphosphate  (cytosol)
   Genes: EFSG_RS09065 or WP_002308898.1

57. anteisopentadecanoyl-CDPdiacylglycerolsn-glycerol-3-phosphate 3-phosphatidyltransferase (PGSAAI15), EC 2.7.8.5
   CDP-1,2-dianteisopentadecanoylglycerol (12-methyl-tetradecanoyl, anteiso-C15) + Glycerol 3-phosphate -> Phosphatidylglycerophosphate (12-methyl-tetradecanoyl, anteiso-C15) + CMP + H+  (cytosol)
   Genes: EFSG_RS16925 or EFSG_RS17975 or WP_002310442.1

58. anteisopentadecanoyl-glycerol-3-phosphate O-acyltransferase (G3PATAI15), EC 2.3.1.15
   fa4coa,Anteiso-C15:0 CoA Anteisopentadecanoyl-CoA + Glycerol 3-phosphate + H+ -> 1-anteisopentadecanoyl-sn-glycerol 3-phosphate (12-methyl-tetradecanoyl, anteiso-C15) + CoA  (cytosol)
   Genes: WP_002309550.1 or (EFSG_RS13510 and EFSG_RS11950)

59. anteisoheptadecanoyl-1-acylglycerol-3-phosphate O-acyltransferase (ACOAAGPATAI17), EC 2.3.1.51
   1-anteisoheptadecanoyl-sn-glycerol 3-phosphate (14-methyl-hexadecanoyl, anteiso-C17) + fa12coa,Anteiso-C17:0 CoA Anteisoheptadecanoyl-CoA -> 1,2-dianteisoheptadecanoyl-sn-glycerol 3-phosphate (14-methyl-hexadecanoyl, anteiso-C17) + CoA  (cytosol)
   Genes: EFSG_RS14345 or WP_002309961.1

60. anteisoheptadecanoyl-phosphatidate cytidylyltransferase (DASYNAI17), EC 2.7.7.41
   CTP + H+ + 1,2-dianteisoheptadecanoyl-sn-glycerol 3-phosphate (14-methyl-hexadecanoyl, anteiso-C17) -> CDP-1,2-dianteisoheptadecanoylglycerol (14-methyl-hexadecanoyl, anteiso-C17) + Diphosphate  (cytosol)
   Genes: WP_002308898.1 or EFSG_RS09065

61. anteisoheptadecanoyl-CDPdiacylglycerolsn-glycerol-3-phosphate 3-phosphatidyltransferase (PGSAAI17), EC 2.7.8.5
   CDP-1,2-dianteisoheptadecanoylglycerol (14-methyl-hexadecanoyl, anteiso-C17) + Glycerol 3-phosphate -> CMP + H+ + Phosphatidylglycerophosphate (14-methyl-hexadecanoyl, anteiso-C17)  (cytosol)
   Genes: EFSG_RS16925 or EFSG_RS17975 or WP_002310442.1

62. anteisoheptadecanoyl-Phosphatidylglycerophosphate phosphohydrolase (PGPPAI17), EC 3.1.3.27
   Phosphatidylglycerophosphate (14-methyl-hexadecanoyl, anteiso-C17) + H2O -> Phosphatidylglycerol (14-methyl-hexadecanoyl, anteiso-C17) + phosphate  (cytosol)
   Genes: WP_002290997.1

63. anteisoheptadecanoyl-CDPdiacylglycerol-serine O-phosphatidyltransferase (PSSAAI17), EC 2.7.8.8
   CDP-1,2-dianteisoheptadecanoylglycerol (14-methyl-hexadecanoyl, anteiso-C17) + L-serine -> CMP + H+ + Phosphatidylserine (14-methyl-hexadecanoyl, anteiso-C17)  (cytosol)

64. anteisoheptadecanoyl-phosphatidylserine decarboxylase (PSDAI17), EC 4.1.1.65
   Phosphatidylserine (14-methyl-hexadecanoyl, anteiso-C17) + H+ -> Phosphatidylethanolamine (14-methyl-hexadecanoyl, anteiso-C17) + CO2  (cytosol)

65. anteisoheptadecanoyl-phosphatidic acid phosphatase (PAAI17P), EC 3.1.3.4
   H2O + 1,2-dianteisoheptadecanoyl-sn-glycerol 3-phosphate (14-methyl-hexadecanoyl, anteiso-C17) -> 1,2-Dianteisoheptadecanoyl-sn-glycerol + phosphate  (cytosol)

66. anteisoheptadecanoyl-UDP-glucosyltransferase (monoglucosyl) (AIHDUDPMG)
   1,2-Dianteisoheptadecanoyl-sn-glycerol + UDPglucose <-> Monoglucosyl-1,2 dianteisoheptadecanoylglycerol + UDP + H+  (cytosol)

67. anteisoheptadecanoyl-UDP-glucosyltransferase (diglucosyl) (AIHDUPDG)
   Monoglucosyl-1,2 dianteisoheptadecanoylglycerol + UDPglucose <-> Diglucosyl-1,2 dianteisoheptadecanoylglycerol + H+ + UDP  (cytosol)

68. anteisoheptadecanoyl-Diacylglycerol kinase (IAHDGK), EC 2.7.1.107
   1,2-Dianteisoheptadecanoyl-sn-glycerol + ATP -> ADP + H+ + 1,2-dianteisoheptadecanoyl-sn-glycerol 3-phosphate (14-methyl-hexadecanoyl, anteiso-C17)  (cytosol)
   Genes: WP_002309991.1 or WP_025476875.1 or WP_002292050.1 or EFSG_RS08030 or WP_002291955.1

69. anteisoheptadecanoyl-glycerol-3-phosphate O-acyltransferase (G3PATAI17), EC 2.3.1.15
   fa12coa,Anteiso-C17:0 CoA Anteisoheptadecanoyl-CoA + Glycerol 3-phosphate -> 1-anteisoheptadecanoyl-sn-glycerol 3-phosphate (14-methyl-hexadecanoyl, anteiso-C17) + CoA  (cytosol)
   Genes: WP_002309550.1 or (EFSG_RS11950 and EFSG_RS13510)

70. diacylglycerol kinase (n-C12:0) (DAGK120), EC 2.7.1.107
   1,2-Diacyl-sn-glycerol (didodecanoyl, n-C12:0) + ATP -> ADP + H+ + 1,2-didodecanoyl-sn-glycerol 3-phosphate  (cytosol)
   Genes: WP_002309991.1 or EFSG_RS08030 or WP_002292050.1 or WP_025476875.1 or WP_002291955.1

71. CDP-diacylglycerol synthetase (n-C12:0) (DASYN120), EC 2.7.7.41
   CTP + H+ + 1,2-didodecanoyl-sn-glycerol 3-phosphate -> CDP-1,2-didodecanoylglycerol + Diphosphate  (cytosol)
   Genes: EFSG_RS09065 or WP_002308898.1

72. Phosphatidylglycerol synthase (n-C12:0) (PGSA120), EC 2.7.8.5
   CDP-1,2-didodecanoylglycerol + Glycerol 3-phosphate -> Phosphatidylglycerophosphate (didodecanoyl, n-C12:0) + CMP + H+  (cytosol)
   Genes: EFSG_RS16925 or WP_002310442.1 or EFSG_RS17975

73. diacylglycerol kinase (n-C14:0) (DAGK140), EC 2.7.1.107
   1,2-Diacyl-sn-glycerol (ditetradecanoyl, n-C14:0) + ATP -> ADP + H+ + 1,2-ditetradecanoyl-sn-glycerol 3-phosphate  (cytosol)
   Genes: WP_002309991.1 or WP_002292050.1 or EFSG_RS08030 or WP_025476875.1 or WP_002291955.1

74. diacylglycerol kinase (n-C14:1) (DAGK141), EC 2.7.1.107
   1,2-Diacyl-sn-glycerol (ditetradec-7-enoyl, n-C14:1) + ATP -> ADP + H+ + 1,2-ditetradec-7-enoyl-sn-glycerol 3-phosphate  (cytosol)
   Genes: EFSG_RS08030 or WP_002292050.1 or WP_025476875.1 or WP_002309991.1 or WP_002291955.1

75. CDP-diacylglycerol synthetase (n-C14:1) (DASYN141), EC 2.7.7.41
   CTP + H+ + 1,2-ditetradec-7-enoyl-sn-glycerol 3-phosphate -> CDP-1,2-ditetradec-7-enoylglycerol + Diphosphate  (cytosol)
   Genes: WP_002308898.1 or EFSG_RS09065

76. Phosphatidylglycerol synthase (n-C14:1) (PGSA141), EC 2.7.8.5
   CDP-1,2-ditetradec-7-enoylglycerol + Glycerol 3-phosphate -> Phosphatidylglycerophosphate (ditetradec-7-enoyl, n-C14:1) + CMP + H+  (cytosol)
   Genes: EFSG_RS16925 or EFSG_RS17975 or WP_002310442.1

77. diacylglycerol kinase (n-C16:0) (DAGK160), EC 2.7.1.107
   1,2-Diacyl-sn-glycerol (dihexadecanoyl, n-C16:0) + ATP -> ADP + H+ + 1,2-dihexadecanoyl-sn-glycerol 3-phosphate  (cytosol)
   Genes: WP_002291955.1 or WP_002309991.1 or WP_025476875.1 or WP_002292050.1 or EFSG_RS08030

78. diacylglycerol kinase (n-C16:1) (DAGK161), EC 2.7.1.107
   1,2-Diacyl-sn-glycerol (dihexadec-9-enoyl, n-C16:1) + ATP -> ADP + H+ + 1,2-dihexadec-9-enoyl-sn-glycerol 3-phosphate  (cytosol)
   Genes: WP_002291955.1 or WP_002309991.1 or WP_025476875.1 or WP_002292050.1 or EFSG_RS08030

79. CDP-diacylglycerol synthetase (n-C16:1) (DASYN161), EC 2.7.7.41
   CTP + H+ + 1,2-dihexadec-9-enoyl-sn-glycerol 3-phosphate -> CDP-1,2-dihexadec-9-enoylglycerol + Diphosphate  (cytosol)
   Genes: EFSG_RS09065 or WP_002308898.1

80. Phosphatidylglycerol synthase (n-C16:1) (PGSA161), EC 2.7.8.5
   CDP-1,2-dihexadec-9-enoylglycerol + Glycerol 3-phosphate -> Phosphatidylglycerophosphate (dihexadec-9-enoyl, n-C16:1) + CMP + H+  (cytosol)
   Genes: EFSG_RS16925 or EFSG_RS17975 or WP_002310442.1

81. diacylglycerol kinase (n-C18:0) (DAGK180), EC 2.7.1.107
   1,2-Diacyl-sn-glycerol (dioctadecanoyl, n-C18:0) + ATP -> ADP + H+ + 1,2-dioctadecanoyl-sn-glycerol 3-phosphate  (cytosol)
   Genes: WP_002291955.1 or WP_002309991.1 or WP_025476875.1 or WP_002292050.1 or EFSG_RS08030

82. diacylglycerol kinase (n-C18:1) (DAGK181), EC 2.7.1.107
   1,2-Diacyl-sn-glycerol (dioctadec-11-enoyl, n-C18:1) + ATP -> ADP + H+ + 1,2-dioctadec-11-enoyl-sn-glycerol 3-phosphate  (cytosol)
   Genes: WP_002291955.1 or WP_002292050.1 or EFSG_RS08030 or WP_025476875.1 or WP_002309991.1

83. CDP-diacylglycerol synthetase (n-C18:1) (DASYN181), EC 2.7.7.41
   CTP + H+ + 1,2-dioctadec-11-enoyl-sn-glycerol 3-phosphate -> CDP-1,2-dioctadec-11-enoylglycerol + Diphosphate  (cytosol)
   Genes: WP_002308898.1 or EFSG_RS09065

84. Phosphatidylglycerol synthase (n-C18:1) (PGSA181), EC 2.7.8.5
   CDP-1,2-dioctadec-11-enoylglycerol + Glycerol 3-phosphate -> Phosphatidylglycerophosphate (dioctadec-11-enoyl, n-C18:1) + CMP + H+  (cytosol)
   Genes: WP_002310442.1 or EFSG_RS17975 or EFSG_RS16925

85. Glycerophosphodiester Phosphodiesterase (Glycerophosphocholine) (GPDDA1), EC 3.1.4.2, 3.1.4.46
   sn-Glycero-3-phosphocholine + H2O -> Choline + Glycerol 3-phosphate + H+  (cytosol)
   Genes: EFSG_RS10215 or EFSG_RS15570 or WP_002308850.1 or EFSG_RS08840 or WP_002290344.1 or WP_033794398.1

86. glycerol-3-phosphate acyltransferase (C12:0) (G3PAT120), EC 2.3.1.15
   Glycerol 3-phosphate + Dodecanoyl-ACP (n-C12:0ACP) -> 1-acyl-sn-glycerol 3-phosphate(2-) + acyl carrier protein  (cytosol)
   Genes: WP_002309550.1 or (EFSG_RS11950 and EFSG_RS13510)

87. 1-tetradecanoyl-sn-glycerol 3-phosphate O-acyltransferase (n-C12:0) (AGPAT120), EC 2.3.1.51
   1-acyl-sn-glycerol 3-phosphate(2-) + Dodecanoyl-ACP (n-C12:0ACP) -> 1,2-didodecanoyl-sn-glycerol 3-phosphate + acyl carrier protein  (cytosol)
   Genes: EFSG_RS14345 or WP_002309961.1

88. glycerol-3-phosphate acyltransferase (C14:0) (G3PAT140), EC 2.3.1.15
   Glycerol 3-phosphate + Myristoyl-ACP (n-C14:0ACP) -> 1-tetradecanoyl-sn-glycerol 3-phosphate + acyl carrier protein  (cytosol)
   Genes: WP_002309550.1 or (EFSG_RS11950 and EFSG_RS13510)

89. 1-tetradecanoyl-sn-glycerol 3-phosphate O-acyltransferase (n-C14:0) (AGPAT140), EC 2.3.1.51
   1-tetradecanoyl-sn-glycerol 3-phosphate + Myristoyl-ACP (n-C14:0ACP) -> acyl carrier protein + 1,2-ditetradecanoyl-sn-glycerol 3-phosphate  (cytosol)
   Genes: WP_002309961.1 or EFSG_RS14345

90. glycerol-3-phosphate acyltransferase (C14:1) (G3PAT141), EC 2.3.1.15
   Glycerol 3-phosphate + cis-tetradec-7-enoyl-[acyl-carrier protein] (n-C14:1) -> 1-tetradec-7-enoyl-sn-glycerol 3-phosphate + acyl carrier protein  (cytosol)
   Genes: WP_002309550.1 or (EFSG_RS13510 and EFSG_RS11950)

91. 1-tetradec-7-enoyl-sn-glycerol 3-phosphate O-acyltransferase (n-C14:1) (AGPAT141), EC 2.3.1.51
   1-tetradec-7-enoyl-sn-glycerol 3-phosphate + cis-tetradec-7-enoyl-[acyl-carrier protein] (n-C14:1) -> 1,2-ditetradec-7-enoyl-sn-glycerol 3-phosphate + acyl carrier protein  (cytosol)
   Genes: EFSG_RS14345 or WP_002309961.1

92. glycerol-3-phosphate acyltransferase (C16:0) (G3PAT160), EC 2.3.1.15
   Glycerol 3-phosphate + Palmitoyl-ACP (n-C16:0ACP) -> 1-hexadecanoyl-sn-glycerol 3-phosphate + acyl carrier protein  (cytosol)
   Genes: WP_002309550.1 or (EFSG_RS13510 and EFSG_RS11950)

93. 1-hexadecanoyl-sn-glycerol 3-phosphate O-acyltransferase (n-C16:0) (AGPAT160), EC 2.3.1.51
   1-hexadecanoyl-sn-glycerol 3-phosphate + Palmitoyl-ACP (n-C16:0ACP) -> acyl carrier protein + 1,2-dihexadecanoyl-sn-glycerol 3-phosphate  (cytosol)
   Genes: EFSG_RS14345 or WP_002309961.1

94. glycerol-3-phosphate acyltransferase (C16:1) (G3PAT161), EC 2.3.1.15
   Glycerol 3-phosphate + cis-hexadec-9-enoyl-[acyl-carrier protein] (n-C16:1) -> 1-hexadec-9-enoyl-sn-glycerol 3-phosphate + acyl carrier protein  (cytosol)
   Genes: WP_002309550.1 or (EFSG_RS13510 and EFSG_RS11950)

95. 1-hexadec-7-enoyl-sn-glycerol 3-phosphate O-acyltransferase (n-C16:1) (AGPAT161), EC 2.3.1.51
   1-hexadec-9-enoyl-sn-glycerol 3-phosphate + cis-hexadec-9-enoyl-[acyl-carrier protein] (n-C16:1) -> 1,2-dihexadec-9-enoyl-sn-glycerol 3-phosphate + acyl carrier protein  (cytosol)
   Genes: EFSG_RS14345 or WP_002309961.1

96. glycerol-3-phosphate acyltransferase (C18:0) (G3PAT180), EC 2.3.1.15
   Glycerol 3-phosphate + Octadecanoyl-ACP (n-C18:0ACP) -> 1-octadecanoyl-sn-glycerol 3-phosphate + acyl carrier protein  (cytosol)
   Genes: WP_002309550.1 or (EFSG_RS11950 and EFSG_RS13510)

97. 1-octadecanoyl-sn-glycerol 3-phosphate O-acyltransferase (n-C18:0) (AGPAT180), EC 2.3.1.51
   Octadecanoyl-ACP (n-C18:0ACP) + 1-octadecanoyl-sn-glycerol 3-phosphate -> acyl carrier protein + 1,2-dioctadecanoyl-sn-glycerol 3-phosphate  (cytosol)
   Genes: EFSG_RS14345 or WP_002309961.1

98. glycerol-3-phosphate acyltransferase (C18:1) (G3PAT181), EC 2.3.1.15
   Glycerol 3-phosphate + cis-octadec-11-enoyl-[acyl-carrier protein] (n-C18:1) -> 1-octadec-11-enoyl-sn-glycerol 3-phosphate + acyl carrier protein  (cytosol)
   Genes: WP_002309550.1 or (EFSG_RS13510 and EFSG_RS11950)

99. 1-octadec-7-enoyl-sn-glycerol 3-phosphate O-acyltransferase (n-C18:1) (AGPAT181), EC 2.3.1.51
   1-octadec-11-enoyl-sn-glycerol 3-phosphate + cis-octadec-11-enoyl-[acyl-carrier protein] (n-C18:1) -> 1,2-dioctadec-11-enoyl-sn-glycerol 3-phosphate + acyl carrier protein  (cytosol)
   Genes: EFSG_RS14345 or WP_002309961.1

100. Glycerol-3-Phosphate Dehydrogenase (NAD) (G3PD1), EC 1.1.1.94
   Glycerol 3-phosphate + NAD+ <-> Dihydroxyacetone phosphate + H+ + NADH  (cytosol)
   Genes: EFSG_RS15280 or EFSG_RS07855 or EFSG_RS07855 or EFSG_RS15280

101. glycerol 3 phosphate oxidase (G3PO), EC 1.1.3.21
   Glycerol 3-phosphate + O2 -> Hydrogen peroxide + Dihydroxyacetone phosphate  (cytosol)
   Genes: WP_002310690.1 or EFSG_RS17960

102. Glycerophosphodiester phosphodiesterase (Glycerophosphoethanolamine) (GPDDA2), EC 3.1.4.46
   sn-Glycero-3-phosphoethanolamine + H2O -> Ethanolamine + Glycerol 3-phosphate + H+  (cytosol)
   Genes: EFSG_RS10215 or WP_002308850.1 or EFSG_RS08840 or EFSG_RS15570 or WP_002290344.1 or WP_033794398.1

103. Glycerophosphodiester phosphodiesterase (Glycerophosphoglycerol) (GPDDA4), EC 3.1.4.46
   Glycerophosphoglycerol + H2O -> Glycerol 3-phosphate + Glycerol + H+  (cytosol)
   Genes: EFSG_RS10215 or EFSG_RS08840 or WP_002308850.1 or EFSG_RS15570

104. anteisopentadecanoyl-Diacylglycerol kinase (IAPDGK), EC 2.7.1.107
   1,2-Dianteisopentadecanoyl-sn-glycerol + ATP -> ADP + H+ + 1,2-dianteisopentadecanoyl-sn-glycerol 3-phosphate (12-methyl-tetradecanoyl, anteiso-C15)  (cytosol)
   Genes: WP_002309991.1 or WP_025476875.1 or WP_002292050.1 or EFSG_RS08030 or WP_002291955.1

105. isohexadecanoyl-Diacylglycerol kinase (IHXDGK), EC 2.7.1.107
   1,2-Diisohexadecanoyl-sn-glycerol + ATP -> ADP + H+ + 1,2-diisohexadecanoyl-sn-glycerol 3-phosphate (14-methyl-pentadecanoyl, iso-C16)  (cytosol)
   Genes: WP_002292050.1 or EFSG_RS08030 or WP_025476875.1 or WP_002309991.1 or WP_002291955.1

106. isopentadecanoyl-Diacylglycerol kinase (IPDGK), EC 2.7.1.107
   1,2-Diisopentadecanoyl-sn-glycerol + ATP -> ADP + H+ + 1,2-diisopentadecanoyl-sn-glycerol 3-phosphate (13-methyl-tetradecanoyl, iso-C15)  (cytosol)
   Genes: WP_002291955.1 or WP_025476875.1 or WP_002292050.1 or EFSG_RS08030 or WP_002309991.1

107. isotetradecanoyl-Diacylglycerol kinase (ITDGK), EC 2.7.1.107
   1,2-Diisotetradecanoyl-sn-glycerol + ATP -> ADP + H+ + 1,2-diisotetradecanoyl-sn-glycerol 3-phosphate (12-methyl-tridecanoyl, iso-C14)  (cytosol)
   Genes: WP_002309991.1 or WP_002292050.1 or EFSG_RS08030 or WP_025476875.1 or WP_002291955.1